One subsystem of SRR9275057.asm1 (Gibbons-Lab/2021_microbiome_course_data), a genome-scale metabolic model of an organism or community that the file does not name: 17 reactions and 25 genes.
The model file names no subsystems; reactions are grouped by the subsystem or pathway that their identifiers have in BiGG, VMH, KEGG or MetaCyc, so a group may be only a fragment of its pathway.

reaction | equation | compartment | EC | gene rule | PMID
3-sulfino-alanine transaminase (irreversible) | 3-Sulfino-L-alanine + 2-Oxoglutarate + H+ <=> 3-Sulfinopyruvate + L-Glutamate | cytosol | 2.6.1.1 | k141_151_40 or k141_160_61 | -
Alanyl aminopeptidase (cys-gly) | Cys Gly + H2O => L-Cysteine + Glycine | cytosol | 3.4.11.1, 3.4.11.2, 3.4.11.23, 3.4.13.-, 3.4.13.18 | k141_111_24 or k141_132_56 or k141_135_76 or k141_81_18 or (k141_159_90 and k141_21_21) | -
Cysteine Desulfhydrase | L-Cysteine + H2O => Hydrogen sulfide + Ammonium + Pyruvate | cytosol | 4.4.1.1, 4.4.1.28, 4.4.1.8 | k141_151_44 or k141_35_10 | -
Cysteine synthase | O-Acetyl-L-serine + Hydrogen sulfide => Acetate + L-Cysteine + H+ | cytosol | 2.5.1.47, 2.5.1.65 | k141_35_10 or k141_45_4 or k141_90_46 | -
Cysteine desulfurase | L-Cysteine <=> L-Alanine + Sulfur | cytosol | - | k141_35_226 | -
Cysteine transaminase | 2-Oxoglutarate + L-Cysteine => L-Glutamate + Mercaptopyruvate | cytosol | 2.6.1.1, 2.6.1.3 | k141_151_40 or k141_160_61 or k141_69_1 | -
Cysteine synthase | O-Acetyl-L-serine + Hydrogen sulfide => Acetate + L-Cysteine + H+ | cytosol | 2.5.1.47, 2.5.1.65 | k141_90_46 | -
ASPA2 | 3-Sulfino-L-alanine + 2-Oxoglutarate + H+ => 3-Sulfinopyruvate + L-Glutamate | cytosol | - | k141_69_1 | -
Sulfate adenyltransferase | ATP + GTP + H2O + Sulfate => Adenosine 5'-phosphosulfate + GDP + Phosphate + Diphosphate | cytosol | 2.7.7.4 | k141_90_57 and k141_90_58 | -
Adenylyl-sulfate kinase | Adenosine 5'-phosphosulfate + ATP => ADP + H+ + 3'-Phosphoadenylyl sulfate | cytosol | 2.7.1.25 | k141_90_57 or k141_90_59 or (k141_90_57 and k141_90_58) | -
Phosphoadenylyl-sulfate reductase (thioredoxin) | 3'-Phosphoadenylyl sulfate + Reduced thioredoxin => 2 H+ + Adenosine 3',5'-bisphosphate + Sulfite + Oxidized thioredoxin | cytosol | 1.8.4.8 | k141_132_59 or k141_155_82 or k141_25_36 | -
3',5'-bisphosphate nucleotidase | H2O + Adenosine 3',5'-bisphosphate => AMP + Phosphate | cytosol | 3.1.3.7, 3.1.3.97 | k141_90_61 | -
Sulfite reductase (NADPH2) | 5 H+ + 3 NADPH + Sulfite => 3 H2O + Hydrogen sulfide + 3 NADP+ | cytosol | 1.8.1.2 | k141_100_63 or k141_53_26 | -
Serine O-acetyltransferase | Acetyl-CoA + L-Serine <=> O-Acetyl-L-serine + CoA | cytosol | 2.3.1.30 | k141_45_5 or k141_70_121 | -
Cysteine synthase  Thiosulfate | O-Acetyl-L-serine + Reduced thioredoxin + Thiosulfate => Acetate + L-Cysteine + H+ + Sulfite + Oxidized thioredoxin | cytosol | 2.5.1.47, 2.5.1.49, 4.2.99.8 | k141_35_10 or k141_90_46 | -
O-acetyl-L-serine sulfhydrylase | O-Acetyl-L-serine + Thiosulfate => Acetate + S-Sulfo-L-cysteine | cytosol | 2.5.1.47 | k141_90_46 | -
S-sulfo-L-cysteine sulfite lyase | 2 Reduced glutathione + S-Sulfo-L-cysteine => L-Cysteine + Oxidized glutathione + H+ + Sulfite | cytosol | - | - | -

Subsystem: Cysteine Metabolism